Cardiolipin Biosynthesis CL(a-13:0/i-20:0/i-13:0/i-20:0)[rac] (SMP0526814)

Organism: Mus musculus
Category: Metabolite Pathway / Metabolic

Reactions among these elements:
1. Dihydroxyacetone phosphate + NADH => Glycerol 3-phosphate + NAD; catalysed by Glycerol-3-phosphate dehydrogenase [NAD(+)], cytoplasmic (Gpd1)
2. Anteisotridecanoyl-CoA + Glycerol 3-phosphate => Coenzyme A + LysoPA(a-13:0/0:0); catalysed by Glycerol-3-phosphate acyltransferase
3. LysoPA(a-13:0/0:0) + Isoeicosanoyl-CoA => PA(a-13:0/i-20:0) + Coenzyme A; catalysed by 1-Acyl-sn-glycerol-3-phosphate acyltransferase epsilon
4. Cytidine triphosphate + PA(a-13:0/i-20:0) => Pyrophosphate + CDP-DG(a-13:0/i-20:0); catalysed by Phosphatidate cytidylyltransferase 2
5. CDP-DG(a-13:0/i-20:0) + Glycerol 3-phosphate => PGP(a-13:0/i-20:0) + Cytidine monophosphate; catalysed by CDP-diacylglycerol--glycerol-3-phosphate 3-phosphatidyltransferase, mitochondrial

Proteins:
Glycerol-3-phosphate dehydrogenase [NAD(+)], cytoplasmic (Gpd1, P13707); Glycerol-3-phosphate dehydrogenase [NAD(+)], cytoplasmic (Gpd1, Q5DTS5); 1-Acyl-sn-glycerol-3-phosphate acyltransferase epsilon (Agpat5, Q9D1E8); 1-acyl-sn-glycerol-3-phosphate acyltransferase epsilon (Agpat5, Q8CGN6); Phosphatidate cytidylyltransferase 2 (Cds2, Q99L43); Phosphatidate cytidylyltransferase 2 (Cds2, Q6NSU1); CDP-diacylglycerol--glycerol-3-phosphate 3-phosphatidyltransferase, mitochondrial (Pgs1, Q8BHF7); CDP-diacylglycerol--glycerol-3-phosphate 3-phosphatidyltransferase, mitochondrial (Pgs1, Q8R4R7); Phosphatidylglycerophosphatase and protein-tyrosine phosphatase 1 (Ptpmt1, Q66GT5); Phosphatidylglycerophosphatase and protein-tyrosine phosphatase 1 (Ptpmt1, Q9D622); Glycerol-3-phosphate acyltransferase; Cardiolipin synthase

Genes in the diagram:
Gpam, Crls1

Metabolites:
Anteisotridecanoyl-CoA; CDP-DG(a-13:0/i-20:0); CDP-DG(i-13:0/i-20:0); Coenzyme A; Cytidine monophosphate; Cytidine triphosphate; Dihydroxyacetone phosphate; Glycerol 3-phosphate; Hydrogen Ion; Isoeicosanoyl-CoA; LysoPA(a-13:0/0:0); NAD; NADH; PA(a-13:0/i-20:0); PG(16:0/16:0); PGP(a-13:0/i-20:0); Phosphate; Pyrophosphate; Water

Description:
Cardiolipin (CL) is an important component of the inner mitochondrial membrane where it constitutes about 20% of the total lipid composition. It is essential for the optimal function of numerous enzymes that are involved in mitochondrial energy metabolism (Wikipedia). Cardiolipin biosynthesis occurs mainly in the mitochondria, but there also exists an alternative synthesis route for CDP-diacylglycerol that takes place in the endoplasmic reticulum. This second route may supplement this pathway. All membrane-localized enzymes are coloured dark green in the image. First, dihydroxyacetone phosphate (or glycerone phosphate) from glycolysis is used by the cytosolic enzyme glycerol-3-phosphate dehydrogenase [NAD(+)] to synthesize sn-glycerol 3-phosphate. Second, the mitochondrial outer membrane enzyme glycerol-3-phosphate acyltransferase esterifies an acyl-group to the sn-1 position of sn-glycerol 3-phosphate to form 1-acyl-sn-glycerol 3-phosphate (lysophosphatidic acid or LPA). Third, the enzyme 1-acyl-sn-glycerol-3-phosphate acyltransferase converts LPA into phosphatidic acid (PA or 1,2-diacyl-sn-glycerol 3-phosphate) by esterifying an acyl-group to the sn-2 position of the glycerol backbone. PA is then transferred to the inner mitochondrial membrane to continue cardiolipin synthesis. Fourth, magnesium-dependent phosphatidate cytidylyltransferase catalyzes the conversion of PA into CDP-diacylglycerol. Fifth, CDP-diacylglycerol--glycerol-3-phosphate 3-phosphatidyltransferase synthesizes phosphatidylglycerophosphate (PGP). Sixth, phosphatidylglycerophosphatase and protein-tyrosine phosphatase dephosphorylates PGP to form phosphatidylglycerol (PG). Last, cardiolipin synthase catalyzes the synthesis of cardiolipin by transferring a phosphatidyl group from a second CDP-diacylglycerol to PG. It requires a divalent metal cation cofactor.

References:
PMID 3027100, PMID 3755721, PMID 3015943, PMID 1721057, PMID 16682971, PMID 16141072